# Metabolic pathways - Oryza sativa japonica (Japanese rice) (part 8 of 14)
KEGG pathway osa01100
Organism: Oryza sativa japonica (Japanese rice) (Eukaryotes > Plants > Monocots > Grass family)
Derived from the reference map by orthology, which does not show that the pathway is active here.

[Galactose degradation, Leloir pathway, galactose => alpha-D-glucose-1P (module M00632, partly present)]
Step 3: alpha-D-Galactose 1-phosphate + UDP-glucose <=> UDP-alpha-D-galactose + D-Glucose 1-phosphate. UDP-glucose + alpha-D-Galactose 1-phosphate <=> D-Glucose 1-phosphate + UDP-alpha-D-galactose (R00955, EC 2.7.7.12). Catalysed by UDPglucose--hexose-1-phosphate uridylyltransferase: 4342514.
Step 4: UDP-alpha-D-galactose <=> UDP-glucose. UDP-glucose <=> UDP-alpha-D-galactose (R00291, EC 5.1.3.2). Catalysed by UDP-glucose 4-epimerase: OsJ_19776 (4339812), OsUGE-2 (4345415), OsJ_28859 (4346723), OsJ_30076 (4347638).

[Keratan sulfate degradation (module M00079, partly present)]
Step 1: Keratan sulfate <=> (Gal)2 (GlcNAc)2 (S)3. Reaction R07805. No gene is listed for this step.
Step 2: (Gal)2 (GlcNAc)2 (S)3 <=> (Gal)2 (GlcNAc)2 (S)2. Reaction R07806. No gene is listed for this step.
Step 3: (Gal)2 (GlcNAc)2 (S)2 <=> (Gal)1 (GlcNAc)2 (S)2. G01977 + H2O <=> G13073 + D-Galactose (R07807, EC 3.2.1.23). Catalysed by beta-galactosidase: OsJ_19375 (4339457).
Step 4: (Gal)1 (GlcNAc)2 (S)2 <=> (Gal)1 (GlcNAc)2 (S)1. Reaction R07808. No gene is listed for this step.
Step 5: (Gal)1 (GlcNAc)2 (S)1 <=> (Gal)1 (GlcNAc)1 (S)1. G13074 + H2O <=> G01391 + N-Acetyl-D-glucosamine (R07809, EC 3.2.1.52). Catalysed by hexosaminidase: 4324914, 4332084, 4337620, 4338802, 4343697.
Alternative to steps 4-5: (Gal)1 (GlcNAc)2 (S)2 <=> (Gal)1 (GlcNAc)1 (S)1. G13073 + H2O <=> G01391 + N-Acetyl-D-glucosamine 6-sulfate (R07810, EC 3.2.1.52). Catalysed by hexosaminidase: 4324914, 4332084, 4337620, 4338802, 4343697.

[Betaine degradation, bacteria, betaine => pyruvate (module M00975, partly present)]
Step 1: Betaine <=> N,N-Dimethylglycine. Reaction R13016. No gene is listed for this step.
Step 2: N,N-Dimethylglycine <=> Sarcosine. Reaction R01564 or R01565 or R13028. No gene is listed for this step.
Step 3: Sarcosine <=> Glycine. Sarcosine + H2O + Oxygen <=> Glycine + Formaldehyde + Hydrogen peroxide (R00610, EC 1.5.3.1). Catalysed by sarcosine oxidase / L-pipecolate oxidase: 107276062, 4327296, 4352447.
Step 4: Glycine <=> L-Serine. Reaction R00945 (4324773, 4334048, 4338868, 4350456, 4352058), as in step 6 of module M00532.
Step 5: L-Serine <=> Pyruvate. L-Serine <=> Pyruvate + Ammonia (R00220, EC 4.3.1.19). Catalysed by threonine dehydratase: 4333898.

[GPI-anchor remodeling (module M00983, partly present)]
Step 1: C22970 <=> C22971. C22970 + H2O <=> C22971 + Hexadecanoic acid (R13398, EC 3.-.-.-). Catalysed by GPI inositol-deacylase: 4346562.
Step 2: C22971 <=> C22963. C22971 + H2O <=> C22963 + Ethanolamine phosphate (R13399, EC 3.1.-.-). Catalysed by ethanolamine phosphate phosphodiesterase: 4333043, 4340526.
Step 3: C22963 <=> C22964. C22963 + H2O <=> C22964 + Unsaturated fatty acid (R13394, EC 3.1.1.-). Catalysed by post-GPI attachment to proteins factor 3: 4338126, 4349159.
Step 4: C22964 <=> C22965. Reaction R13396. No gene is listed for this step.

[Flavonoid biosynthesis, naringenin => pelargonidin (module M00138, partly present)]
Step 1: Naringenin <=> Dihydrokaempferol. Naringenin + 2-Oxoglutarate + Oxygen <=> Dihydrokaempferol + Succinate + CO2 (R02444, EC 1.14.11.9). Catalysed by naringenin 3-dioxygenase: 9270463.
Step 2: Dihydrokaempferol <=> cis-3,4-Leucopelargonidin. Reaction R03123. No gene is listed for this step.
Step 3: cis-3,4-Leucopelargonidin <=> Pelargonidin. cis-3,4-Leucopelargonidin + 2-Oxoglutarate + Oxygen <=> Pelargonidin + Succinate + CO2 + 2 H2O (R04276, EC 1.14.20.4). Catalysed by anthocyanidin synthase: 4325716, ANS2 (4341576).

[Phosphatidylcholine (PC) biosynthesis, choline => PC (module M00090, partly present)]
Step 1: Choline <=> Choline phosphate. ATP + Choline <=> ADP + Choline phosphate (R01021, EC 2.7.1.32). Catalysed by choline/ethanolamine kinase: 4325332, 4325586, 9268113.
Step 2: Choline phosphate <=> CDP-choline. CTP + Choline phosphate <=> Diphosphate + CDP-choline (R01890, EC 2.7.7.15). Catalysed by choline-phosphate cytidylyltransferase: 4328455, 4344725, 4349510.
Step 3: CDP-choline <=> Phosphatidylcholine. Reaction R01321. No gene is listed for this step.

[Phosphatidylethanolamine (PE) biosynthesis, PA => PS => PE (module M00093, partly present)]
Step 1: Phosphatidate <=> CDP-diacylglycerol. CTP + Phosphatidate <=> Diphosphate + CDP-diacylglycerol (R01799, EC 2.7.7.41). Catalysed by phosphatidate cytidylyltransferase: 4325310, 4328160, 4348326.
Step 2: CDP-diacylglycerol <=> Phosphatidylserine. Reaction R01800. No gene is listed for this step.
Step 3: Phosphatidylserine <=> Phosphatidylethanolamine. Phosphatidylserine <=> Phosphatidylethanolamine + CO2 (R02055, EC 4.1.1.65). Catalysed by phosphatidylserine decarboxylase: PSD2 (4325237), PSD1 (4331292).

[Glycogen degradation, glycogen => glucose-6P (module M00855, partly present)]
Step 1: Starch <=> D-Glucose 1-phosphate. Starch + Orthophosphate <=> Amylose + D-Glucose 1-phosphate (R02111, EC 2.4.1.1). Catalysed by glycogen phosphorylase: 4324810, 4334171; 4-alpha-glucanotransferase: D-enzyme (4343975), D-enzyme (4344192).
Step 2: D-Glucose 1-phosphate <=> D-Glucose 6-phosphate (R08639, EC 5.4.2.2). Catalysed by phosphoglucomutase: 4333895, 4348230.

[Flavanone biosynthesis, p-coumaroyl-CoA => liquiritigenin (module M00940, partly present)]
Step 1: p-Coumaroyl-CoA <=> Isoliquiritigenin. p-Coumaroyl-CoA + 3 Malonyl-CoA + NADPH + H+ <=> Isoliquiritigenin + 4 CoA + 3 CO2 + NADP+ + H2O (R06568, EC 2.3.1.170). Catalysed by chalcone synthase: CHS2, CHS.
Step 2: Isoliquiritigenin <=> Liquiritigenin (R06556, EC 5.5.1.6). Catalysed by chalcone isomerase: cfi, 4349607, 4351321.

[Further reactions]
trans-Hex-2-enoyl-CoA <=> Hexanoyl-CoA. trans-Hex-2-enoyl-CoA + NADPH + H+ <=> Hexanoyl-CoA + NADP+ (R06985, EC 1.3.1.38). Catalysed by mitochondrial enoyl-[acyl-carrier protein] reductase / trans-2-enoyl-CoA reductase: 4351241, 9272332.
trans-Oct-2-enoyl-CoA <=> Octanoyl-CoA. Octanoyl-CoA + NADP+ <=> trans-Oct-2-enoyl-CoA + NADPH + H+ (R03776, EC 1.3.1.38). Catalysed by mitochondrial enoyl-[acyl-carrier protein] reductase / trans-2-enoyl-CoA reductase: 4351241, 9272332.
trans-Dec-2-enoyl-CoA <=> Decanoyl-CoA. Decanoyl-CoA + NADP+ <=> trans-Dec-2-enoyl-CoA + NADPH + H+ (R04753, EC 1.3.1.38). Catalysed by mitochondrial enoyl-[acyl-carrier protein] reductase / trans-2-enoyl-CoA reductase: 4351241, 9272332.
2-trans-Dodecenoyl-CoA <=> Lauroyl-CoA. Lauroyl-CoA + NADP+ <=> 2-trans-Dodecenoyl-CoA + NADPH + H+ (R03856, EC 1.3.1.38). Catalysed by mitochondrial enoyl-[acyl-carrier protein] reductase / trans-2-enoyl-CoA reductase: 4351241, 9272332.
trans-Tetradec-2-enoyl-CoA <=> Tetradecanoyl-CoA. Tetradecanoyl-CoA + NADP+ <=> trans-Tetradec-2-enoyl-CoA + NADPH + H+ (R03989, EC 1.3.1.38). Catalysed by mitochondrial enoyl-[acyl-carrier protein] reductase / trans-2-enoyl-CoA reductase: 4351241, 9272332.
trans-Hexadec-2-enoyl-CoA <=> Palmitoyl-CoA. Palmitoyl-CoA + NADP+ <=> trans-Hexadec-2-enoyl-CoA + NADPH + H+ (R01278, EC 1.3.1.38). Catalysed by mitochondrial enoyl-[acyl-carrier protein] reductase / trans-2-enoyl-CoA reductase: 4351241, 9272332.
Zymosterol <=> Fecosterol. S-Adenosyl-L-methionine + Zymosterol <=> S-Adenosyl-L-homocysteine + Fecosterol (R04427, EC 2.1.1.41). Catalysed by sterol 24-C-methyltransferase: Smt1-1, 9269350.
Succinate semialdehyde <=> 4-Hydroxybutanoic acid. 4-Hydroxybutanoic acid + NADP+ <=> Succinate semialdehyde + H+ + NADPH (R09281, EC 1.1.1.-). Catalysed by glyoxylate/succinic semialdehyde reductase: 4326312, 4329690.
Vindoline + Catharanthine <=> 3',4'-Anhydrovinblastine (R05858). Catalysed by peroxidase PRX1: 4324554, 4324556, 4324557.
Citrate <=> Acetyl-CoA. ATP + Citrate + CoA <=> ADP + Orthophosphate + Acetyl-CoA + Oxaloacetate (R00352, EC 2.3.3.8). Catalysed by ATP citrate (pro-S)-lyase: ACLB-1 (4325777), ACLA-3 (4352549), ACLA-2 (9272295), 9272485.
2-Oxoglutarate <=> L-Glutamate. L-Glutamate + NADP+ + H2O <=> 2-Oxoglutarate + Ammonia + NADPH + H+ (R00248, EC 1.4.1.3, 1.4.1.4). Catalysed by glutamate dehydrogenase (NAD(P)+): GDH3 (4330164), GDH (4334405), GDH2 (4336554); glutamate dehydrogenase (NADP+): 4324672.
Isopentenyl phosphate <=> Isopentenyl diphosphate. ATP + Isopentenyl phosphate <=> ADP + Isopentenyl diphosphate (R10093, EC 2.7.4.26). Catalysed by isopentenyl phosphate kinase: 4326891.
Delta1-Piperideine-2-carboxylate <=> L-Pipecolate. L-Pipecolate + NADP+ <=> Delta1-Piperideine-2-carboxylate + NADPH + H+ (R02203, EC 1.5.1.1). Catalysed by 1-piperideine-2-carboxylate/1-pyrroline-2-carboxylate reductase [NAD(P)H]: 4349222.
2-Oxoadipate <=> (R)-2-Hydroxyglutarate. 2-Oxoadipate + Oxygen <=> (R)-2-Hydroxyglutarate + CO2 (R13011, EC 1.13.11.93). Catalysed by 2-oxoadipate dioxygenase/decarboxylase: 4348829.
Dodecanoyl-[acyl-carrier protein] <=> Dodecanoic acid. Dodecanoyl-[acyl-carrier protein] + H2O <=> Acyl-carrier protein + Dodecanoic acid (R04014, EC 3.1.2.14, 3.1.2.21). Catalysed by fatty acyl-ACP thioesterase B: 4340093, 4341431, 4351056.
(+)-Pinoresinol <=> Lariciresinol. Lariciresinol + NADP+ <=> (+)-Pinoresinol + NADPH + H+ (R10225, EC 1.23.1.1). Catalysed by pinoresinol/lariciresinol reductase: 4351925, 4351926, 4351932.
Lariciresinol <=> Secoisolariciresinol. Secoisolariciresinol + NADP+ <=> Lariciresinol + NADPH + H+ (R10226, EC 1.23.1.2). Catalysed by pinoresinol/lariciresinol reductase: 4351925, 4351926, 4351932.
Xylitol <=> D-Xylulose. Xylitol + NAD+ <=> D-Xylulose + NADH + H+ (R01896, EC 1.1.1.14). Catalysed by L-iditol 2-dehydrogenase: 4346217.
D-Xylulose <=> D-Xylulose 5-phosphate. ATP + D-Xylulose <=> ADP + D-Xylulose 5-phosphate (R01639, EC 2.7.1.17). Catalysed by xylulokinase: 4344059, 4352874.
(GlcNAc)3 (Man)5 (Asn)1 <=> (GlcNAc)3 (Man)3 (Asn)1. G00013 + 2 H2O <=> G00014 + 2 alpha-D-Mannose (R05984, EC 3.2.1.114). Catalysed by alpha-mannosidase II: 4340636.
(GlcNAc)3 (Man)3 (Asn)1 <=> (GlcNAc)4 (Man)3 (Asn)1. UDP-N-acetyl-D-glucosamine + G00014 <=> UDP + G00015 (R05985, EC 2.4.1.143). Catalysed by alpha-1,6-mannosyl-glycoprotein beta-1,2-N-acetylglucosaminyltransferase: 136351054, 9266501.
(GlcNAc)4 (Man)3 (Asn)1 <=> (GlcNAc)5 (Man)3 (Asn)1. UDP-N-acetyl-D-glucosamine + G00015 <=> UDP + G00019 (R05986, EC 2.4.1.144). Catalysed by beta-1,4-mannosyl-glycoprotein beta-1,4-N-acetylglucosaminyltransferase: 4329853, 4329854, 4336162, 4352772.
Heparan sulfate <=> (GlcA)2 (GlcN)1 (GlcNAc)1 (LIdoA)1 (S)4. Heparan sulfate + H2O <=> Heparan sulfate + G13034 (R07811, EC 3.2.1.166). Catalysed by heparanase: 4331042, 4332033, 4340299, 4343804, 4352626.
(GlcA)2 (GlcNAc)2 (S)2 <=> (GlcA)2 (GlcNAc)1 (S)2. G13038 + H2O <=> G13039 + N-Acetyl-D-glucosamine (R07816, EC 3.2.1.50). Catalysed by alpha-N-acetylglucosaminidase: 136355711, 9270735.
5-Carboxy-2-pentenoyl-CoA <=> (3S)-3-Hydroxyadipyl-CoA. 5-Carboxy-2-pentenoyl-CoA + H2O <=> (3S)-3-Hydroxyadipyl-CoA (R06942, EC 4.2.1.17). Catalysed by enoyl-CoA hydratase: 4332628.
(3S)-3-Hydroxyadipyl-CoA <=> 3-Oxoadipyl-CoA. (3S)-3-Hydroxyadipyl-CoA + NAD+ <=> 3-Oxoadipyl-CoA + NADH + H+ (R06941, EC 1.1.1.157). Catalysed by 3-hydroxybutyryl-CoA dehydrogenase: 4325632.
3,4-Dihydroxy-L-phenylalanine <=> 4,5-seco-Dopa. 3,4-Dihydroxy-L-phenylalanine + Oxygen <=> 4,5-seco-Dopa (R08836, EC 1.13.11.-). Catalysed by 4,5-DOPA dioxygenase extradiol: 4324833, 4325095.
(2S,3R)-3-Hydroxybutane-1,2,3-tricarboxylate <=> Succinate. (2S,3R)-3-Hydroxybutane-1,2,3-tricarboxylate <=> Pyruvate + Succinate (R00409, EC 4.1.3.30). Catalysed by isocitrate/methylisocitrate lyase: ICL.
Oxaloacetate <=> Phosphoenolpyruvate. ATP + Oxaloacetate <=> ADP + Phosphoenolpyruvate + CO2 (R00341, EC 4.1.1.49). Catalysed by phosphoenolpyruvate carboxykinase (ATP): 4332293, 4348268.
N-Acetyl-L-citrulline <=> L-Citrulline. N-Acetyl-L-citrulline + H2O <=> Acetate + L-Citrulline (R09107, EC 3.5.1.16). Catalysed by acetylornithine deacetylase: 4330380.
Indoleglycerol phosphate <=> Indole. Indoleglycerol phosphate <=> Indole + D-Glyceraldehyde 3-phosphate (R02340, EC 4.1.2.8, 4.2.1.20). Catalysed by tryptophan synthase alpha chain: 4334425, 4342571; tryptophan synthase beta chain: 4344612; tryptophan synthase beta chain: 4341584; indole-3-glycerol-phosphate lyase: 4334427, 9268807, 9270552.
DIBOA <=> DIBOA-glucoside. UDP-glucose + DIBOA <=> UDP + DIBOA-glucoside (R07426, EC 2.4.1.202). Catalysed by UDP-glucosyltransferase BX8/BX9: 4334628, 4342808, 4342809, 4350423, 4350429.
Acetate <=> Acetyl-CoA. ATP + Acetate + CoA <=> AMP + Diphosphate + Acetyl-CoA (R00235, EC 6.2.1.1). Catalysed by acetyl-CoA synthetase: 4329518, 4335745; acetate/butyrate---CoA ligase: 4332592, 4332593.
5,10-Methylenetetrahydrofolate <=> 5-Methyltetrahydrofolate. 5-Methyltetrahydrofolate + NAD+ <=> 5,10-Methylenetetrahydrofolate + NADH + H+ (R07168, EC 1.5.1.54). Catalysed by methylenetetrahydrofolate reductase (NADH): 4334554.
2-Oxo-3-hydroxy-4-phosphobutanoate <=> O-Phospho-4-hydroxy-L-threonine. O-Phospho-4-hydroxy-L-threonine + 2-Oxoglutarate <=> 2-Oxo-3-hydroxy-4-phosphobutanoate + L-Glutamate (R05085, EC 2.6.1.52). Catalysed by phosphoserine aminotransferase: 9270715.
Pyridoxine phosphate <=> Pyridoxal phosphate. Pyridoxine phosphate + Oxygen <=> Hydrogen peroxide + Pyridoxal phosphate (R00278, EC 1.4.3.5). Catalysed by pyridoxamine 5'-phosphate oxidase: 9271623.
D-Glyceraldehyde 3-phosphate <=> 3-Phospho-D-glycerate. D-Glyceraldehyde 3-phosphate + NADP+ + H2O <=> 3-Phospho-D-glycerate + NADPH + H+ (R01058, EC 1.2.1.9). Catalysed by glyceraldehyde-3-phosphate dehydrogenase (NADP+): 4345685.
2-trans,6-trans-Farnesal <=> Farnesoic acid. 2-trans,6-trans-Farnesal + NAD+ + H2O <=> Farnesoic acid + NADH + H+ (R08146, EC 1.2.1.3). Catalysed by aldehyde dehydrogenase (NAD+): 4330146, 4330149, 4330612, 4336538, 4340725, 4344358, 4349966, 9271186.
Carbamoyl phosphate <=> N-Carbamoyl-L-aspartate. Carbamoyl phosphate + L-Aspartate <=> Orthophosphate + N-Carbamoyl-L-aspartate (R01397, EC 2.1.3.2). Catalysed by aspartate carbamoyltransferase catalytic subunit: ATCase (4345071).
N-Carbamoyl-L-aspartate <=> (S)-Dihydroorotate. (S)-Dihydroorotate + H2O <=> N-Carbamoyl-L-aspartate (R01993, EC 3.5.2.3). Catalysed by dihydroorotase: DHOase (4325542).
(S)-Dihydroorotate <=> Orotate. (S)-Dihydroorotate + Quinone <=> Orotate + Hydroquinone (R01868, EC 1.3.5.2). Catalysed by dihydroorotate dehydrogenase: OsJ_16613 (4337396).
Orotate + 5-Phospho-alpha-D-ribose 1-diphosphate <=> Orotidine 5'-phosphate. Orotidine 5'-phosphate + Diphosphate <=> Orotate + 5-Phospho-alpha-D-ribose 1-diphosphate (R01870, EC 2.4.2.10). Catalysed by uridine monophosphate synthetase: OsJ_04774 (4325739), UMPS2 (4325740).
Orotidine 5'-phosphate <=> UMP. Orotidine 5'-phosphate <=> UMP + CO2 (R00965, EC 4.1.1.23). Catalysed by uridine monophosphate synthetase: OsJ_04774, UMPS2.
Starch <=> Maltodextrin. Starch + n H2O <=> (n+1) Maltodextrin (R11261, EC 3.2.1.68). Catalysed by isoamylase: 136351927, 4338695, ISA (4346068).
L-Threonine <=> 2-Oxobutanoate. L-Threonine <=> 2-Oxobutanoate + Ammonia (R00996, EC 4.3.1.19). Catalysed by threonine dehydratase: 4333898.
L-Tyrosine <=> Tyramine. L-Tyrosine <=> Tyramine + CO2 (R00736, EC 4.1.1.28). Catalysed by aromatic-L-amino-acid/L-tryptophan decarboxylase: TDC2, 4344636, 4344637, 4348564.
(2R)-3-Sulfolactate <=> 3-Sulfopyruvate. (2R)-3-Sulfolactate + NAD+ <=> 3-Sulfopyruvate + NADH + H+ (R07136, EC 1.1.1.37). Catalysed by malate dehydrogenase: 4336595, PP37; malate dehydrogenase: 4326249, 4327423, 4334274, 4339682, 4343993, 4345657, OsJ_36976.
(E)-4-Hydroxyphenylacetaldoxime <=> (S)-4-Hydroxymandelonitrile. (E)-4-Hydroxyphenylacetaldehyde oxime + [Reduced NADPH---hemoprotein reductase] + Oxygen <=> (S)-4-Hydroxymandelonitrile + [Oxidized NADPH---hemoprotein reductase] + 2 H2O (R05728, EC 1.14.14.37). Catalysed by 4-hydroxyphenylacetaldehyde oxime monooxygenase: 4334792, 4352333.
O-Phospho-L-homoserine <=> L-Threonine. O-Phospho-L-homoserine + H2O <=> L-Threonine + Orthophosphate (R01466, EC 4.2.3.1). Catalysed by threonine synthase: P0431H09.7 (4325651), 4339521.
8-Amino-7-(carboxyamino)nonanoate <=> Dethiobiotin. 8-Amino-7-(carboxyamino)nonanoate + ATP <=> Dethiobiotin + ADP + Orthophosphate (R12934, EC 6.3.3.3). Catalysed by bifunctional dethiobiotin synthetase / spermidine---8-amino-7-oxononanoate transaminase: BIO1.
N-Acetyl-alpha-D-galactosamine 1-phosphate <=> UDP-N-acetyl-D-galactosamine. UTP + N-Acetyl-alpha-D-galactosamine 1-phosphate <=> Diphosphate + UDP-N-acetyl-D-galactosamine (R10183, EC 2.7.7.83). Catalysed by UDP-N-acetylglucosamine/UDP-N-acetylgalactosamine diphosphorylase: 4336977, 4344934.
Testosterone <=> Dihydrotestosterone. Dihydrotestosterone + NADP+ <=> Testosterone + NADPH + H+ (R02497, EC 1.3.1.22). Catalysed by 3-oxo-5-alpha-steroid 4-dehydrogenase 3 / polyprenol reductase: OsJ_15866 (4336740), OsJ_24314 (4343281).
1D-myo-Inositol 1,3,4,5-tetrakisphosphate <=> 1D-myo-Inositol 1,3,4-trisphosphate. 1D-myo-Inositol 1,3,4,5-tetrakisphosphate + H2O <=> 1D-myo-Inositol 1,3,4-trisphosphate + Orthophosphate (R03430, EC 3.1.3.56). Catalysed by type I inositol polyphosphate 5-phosphatase IP5P1/2: 112936034.
1D-myo-Inositol 1,3,4-trisphosphate <=> D-myo-Inositol 3,4-bisphosphate. 1D-myo-Inositol 1,3,4-trisphosphate + H2O <=> D-myo-Inositol 3,4-bisphosphate + Orthophosphate (R03427, EC 3.1.3.57). Catalysed by 3'(2'), 5'-bisphosphate nucleotidase / inositol polyphosphate 1-phosphatase: 4351685, DPNPase (4351686).
1D-myo-Inositol 3-phosphate <=> myo-Inositol. 1D-myo-Inositol 3-phosphate + H2O <=> myo-Inositol + Orthophosphate (R01187, EC 3.1.3.25). Catalysed by myo-inositol-1(or 4)-monophosphatase: 4328439; inositol-phosphate phosphatase / L-galactose 1-phosphate phosphatase: 4333347; inositol-phosphate phosphatase / L-galactose 1-phosphate phosphatase / histidinol-phosphatase: 4342620.
L-Arginine <=> Agmatine. L-Arginine <=> Agmatine + CO2 (R00566, EC 4.1.1.19). Catalysed by arginine decarboxylase: ADC2 (4334917), ADC1 (4340008).
N4-Acetylaminobutanal <=> 4-Acetamidobutanoate. N4-Acetylaminobutanal + NAD+ + H2O <=> 4-Acetamidobutanoate + NADH + H+ (R05050, EC 1.2.1.3). Catalysed by aldehyde dehydrogenase (NAD+): 4330146, 4330149, 4330612, 4336538, 4340725, 4344358, 4349966, 9271186; aldehyde dehydrogenase family 7 member A1: 4347172.
5-Hydroxy-L-tryptophan <=> Serotonin. 5-Hydroxy-L-tryptophan <=> Serotonin + CO2 (R02701, EC 4.1.1.28). Catalysed by aromatic-L-amino-acid/L-tryptophan decarboxylase: TDC2, 4344636, 4344637, 4348564.
3,4-Dihydroxy-L-phenylalanine <=> Dopamine. 3,4-Dihydroxy-L-phenylalanine <=> Dopamine + CO2 (R02080, EC 4.1.1.28). Catalysed by aromatic-L-amino-acid/L-tryptophan decarboxylase: TDC2, 4344636, 4344637, 4348564.
Adenylyl sulfate <=> 3'-Phosphoadenylyl sulfate. ATP + Adenylyl sulfate <=> ADP + 3'-Phosphoadenylyl sulfate (R00509, EC 2.7.1.25). Catalysed by adenylylsulfate kinase: 4343681, 4350977, 9272308; 3'-phosphoadenosine 5'-phosphosulfate synthase: 4334073, 4334932.
2,5-Dioxopentanoate <=> 2-Oxoglutarate. 2,5-Dioxopentanoate + NADP+ + H2O <=> 2-Oxoglutarate + NADPH + H+ (R00264, EC 1.2.1.3). Catalysed by aldehyde dehydrogenase (NAD+): 4330146, 4330149, 4330612, 4336538, 4340725, 4344358, 4349966, 9271186.
GMP <=> Guanosine. GMP + H2O <=> Guanosine + Orthophosphate (R01227, EC 3.1.3.5). Catalysed by 5'/3'-nucleotidase: 4327823, 4342678.
Canthaxanthin <=> Phoenicoxanthin. Canthaxanthin + 2 Reduced ferredoxin + H+ + Oxygen <=> Phoenicoxanthin + 2 Oxidized ferredoxin + H2O (R07568, EC 1.14.15.24). Catalysed by beta-carotene 3-hydroxylase: 4331460, 4336753, 4349224.
Phoenicoxanthin <=> Astaxanthin. Phoenicoxanthin + 2 Reduced ferredoxin + H+ + Oxygen <=> Astaxanthin + 2 Oxidized ferredoxin + H2O (R07572, EC 1.14.15.24). Catalysed by beta-carotene 3-hydroxylase: 4331460, 4336753, 4349224.
L-Arogenate <=> L-Tyrosine. L-Arogenate + NADP+ <=> L-Tyrosine + CO2 + NADPH + H+ (R00733, EC 1.3.1.78). Catalysed by arogenate dehydrogenase (NADP+), plant: 107277437, 4341232, 4342026.
alpha-D-Glucose 6-phosphate <=> D-Glucose 1-phosphate. D-Glucose 1-phosphate <=> alpha-D-Glucose 6-phosphate (R00959, EC 5.4.2.2). Catalysed by phosphoglucomutase: 4333895, 4348230.
Phosphatidyl-N-methylethanolamine <=> Phosphatidyl-N-dimethylethanolamine. S-Adenosyl-L-methionine + Phosphatidyl-N-methylethanolamine <=> S-Adenosyl-L-homocysteine + Phosphatidyl-N-dimethylethanolamine (R03424, EC 2.1.1.71). Catalysed by phosphatidyl-N-methylethanolamine N-methyltransferase: 4329961.
Phosphatidyl-N-dimethylethanolamine <=> Phosphatidylcholine. S-Adenosyl-L-methionine + Phosphatidyl-N-dimethylethanolamine <=> S-Adenosyl-L-homocysteine + Phosphatidylcholine (R01320, EC 2.1.1.71). Catalysed by phosphatidyl-N-methylethanolamine N-methyltransferase: 4329961.
L-Glutamate 5-semialdehyde <=> L-Glutamate. L-Glutamate 5-semialdehyde + NADP+ + H2O <=> L-Glutamate + NADPH + H+ (R13148, EC 1.2.1.88). Catalysed by 1-pyrroline-5-carboxylate dehydrogenase: 9269289.
N-Acetyl-D-glucosamine <=> N-Acetyl-D-glucosamine 6-phosphate. ATP + N-Acetyl-D-glucosamine <=> ADP + N-Acetyl-D-glucosamine 6-phosphate (R01201, EC 2.7.1.59). Catalysed by N-acetylglucosamine kinase: 4342397, 4346461.
D-Mannose <=> D-Mannose 6-phosphate. ATP + D-Mannose <=> ADP + D-Mannose 6-phosphate (R01326, EC 2.7.1.1). Catalysed by hexokinase: HXK10, HXK5, HXK3, HXK2, HXK4, HXK6, HXK1.
Lactosylceramide <=> Globotriaosylceramide. UDP-D-galactose + Lactosylceramide <=> UDP + Globotriaosylceramide (R05960, EC 2.4.1.228). Catalysed by lactosylceramide 4-alpha-galactosyltransferase: 4336475.
UDP-glucuronate <=> UDP-D-galacturonate (R01385, EC 5.1.3.6). Catalysed by UDP-glucuronate 4-epimerase: 4330975, 4332258, 4340350, 4346094, 4347499.
Hexadecanoic acid <=> Palmitoyl-CoA. ATP + Hexadecanoic acid + CoA <=> AMP + Palmitoyl-CoA + Diphosphate (R01280, EC 6.2.1.3). Catalysed by long-chain-fatty-acid---CoA ligase: 4324180, 4324393, 4334764, 4337714, 4338395, 4340187, 4349764, 4349889, 4350728, 4351483, 4351610.
Ubiquinone + NADH + H+ => Ubiquinol + NAD+. Ubiquinone + NADH + H+ + 4 H+ <=> Ubiquinol + NAD+ + 4 H+ (R11945, EC 7.1.1.2). Catalysed by NADH-ubiquinone oxidoreductase chain 1: nad1 (6450162); NADH-ubiquinone oxidoreductase chain 2: nad2 (6450140); NADH-ubiquinone oxidoreductase chain 3: nad3 (6450168); NADH-ubiquinone oxidoreductase chain 4: nad4 (6450121); NADH-ubiquinone oxidoreductase chain 4L: nad4L (6450148); NADH-ubiquinone oxidoreductase chain 5: nad5 (6450143); NADH-ubiquinone oxidoreductase chain 6: nad6 (6450132); NADH dehydrogenase (ubiquinone) Fe-S protein 1: 4333901; NADH dehydrogenase (ubiquinone) Fe-S protein 2: nad7 (6450198); NADH dehydrogenase (ubiquinone) Fe-S protein 3: nad9 (6450154); NADH dehydrogenase (ubiquinone) Fe-S protein 7: 107276869, 4339427; NADH dehydrogenase (ubiquinone) Fe-S protein 8: 4334276; NADH dehydrogenase (ubiquinone) flavoprotein 1: 4344095; NADH dehydrogenase (ubiquinone) flavoprotein 2: 4339271; NAD(P)H-quinone oxidoreductase subunit 1: ndhA (3131395); NAD(P)H-quinone oxidoreductase subunit 2: 112939907, ndhB (3131396), ndhB (3131397); NAD(P)H-quinone oxidoreductase subunit 3: ndhC (3131460); NAD(P)H-quinone oxidoreductase subunit 4: ndhD (3131398); NAD(P)H-quinone oxidoreductase subunit 4L: ndhE (3131399); NAD(P)H-quinone oxidoreductase subunit 5: ndhF (3131400); NAD(P)H-quinone oxidoreductase subunit 6: ndhG (3131401); NAD(P)H-quinone oxidoreductase subunit H: ndhH (3131489); NAD(P)H-quinone oxidoreductase subunit I: ndhI (3131488); NAD(P)H-quinone oxidoreductase subunit J: ndhJ (3131458); NAD(P)H-quinone oxidoreductase subunit K: ndhK (3131459).
Ubiquinone + Succinate <=> Ubiquinol + Fumarate (R13223, EC 1.3.5.1). Catalysed by succinate dehydrogenase (ubiquinone) flavoprotein subunit: FP; succinate dehydrogenase (ubiquinone) iron-sulfur subunit: Ip, 4346890.
D-Ribose 5-phosphate <=> 5-Phospho-alpha-D-ribose 1-diphosphate. ATP + D-Ribose 5-phosphate <=> AMP + 5-Phospho-alpha-D-ribose 1-diphosphate (R01049, EC 2.7.6.1). Catalysed by ribose-phosphate pyrophosphokinase: 107276220, 4328168, 4341535.
(Glc)3 (GlcNAc)2 (Man)9 (PP-Dol)1 + Protein asparagine <=> Dolichyl diphosphate + (Glc)3 (GlcNAc)2 (Man)9 (Asn)1. Protein asparagine + G00008 <=> Dolichyl diphosphate + G00009 (R05976, EC 2.4.99.18). Catalysed by dolichyl-diphosphooligosaccharide---protein glycosyltransferase subunit 4: OST4B (9267004), 9270645; dolichyl-diphosphooligosaccharide---protein glycosyltransferase: OsJ_16609 (4337389), OsJ_19234 (4339345); dolichyl-diphosphooligosaccharide---protein glycosyltransferase subunit 1 (ribophorin I): OsJ_16761 (107275757), OsJ_17960 (4338348); dolichyl-diphosphooligosaccharide---protein glycosyltransferase subunit 2 (ribophorin II): RPN-II (4324876); dolichyl-diphosphooligosaccharide---protein glycosyltransferase subunit DAD1/OST2: DAD-1 (4335701); dolichyl-diphosphooligosaccharide---protein glycosyltransferase subunit DDOST/WBP1: OST48 (4342702).
ADP + Orthophosphate <=> ATP + H2O. ATP + H2O <=> ADP + Orthophosphate (R00086, EC 3.6.1.5). Catalysed by apyrase: 4332967, 4345665; apyrase: ADPase (4332721), ADPase (4344315), 4349643, 4349645, 4349647, 4350420, 4350421, ADPase (4351367).
Plastoquinol + Oxidized plastocyanin => Plastoquinone + Reduced plastocyanin. Plastoquinol + 2 Oxidized plastocyanin + 2 H+ <=> Plastoquinone + 2 Reduced plastocyanin + 4 H+ (R03817, EC 7.1.1.6). Catalysed by cytochrome b6-f complex iron-sulfur subunit: ISP (4343570).
Plastoquinone + H2O => Plastoquinol + Oxygen. 2 H2O + 2 Plastoquinone + 4 hn <=> Oxygen + 2 Plastoquinol (R09503, EC 1.10.3.9). Catalysed by photosystem II P680 reaction center D1 protein: psbA (3131409); photosystem II P680 reaction center D2 protein: psbD (3131412).
Reduced plastocyanin + Oxidized ferredoxin => Oxidized plastocyanin + Reduced ferredoxin. Reduced plastocyanin + Oxidized ferredoxin + hn <=> Oxidized plastocyanin + Reduced ferredoxin (R09542, EC 1.97.1.12). Catalysed by photosystem I P700 chlorophyll a apoprotein A1: psaA (3131406); photosystem I P700 chlorophyll a apoprotein A2: psaB (3131407); photosystem I iron-sulfur center: psaC (3131408).
D-Ribose 5-phosphate + D-Glyceraldehyde 3-phosphate + L-Glutamine <=> Pyridoxal phosphate. D-Ribose 5-phosphate + D-Glyceraldehyde 3-phosphate + L-Glutamine <=> Pyridoxal phosphate + L-Glutamate + 3 H2O + Orthophosphate (R10089, EC 4.3.3.6). Catalysed by pyridoxal 5'-phosphate synthase pdxS subunit: 107279054, B1026C12.3 (4342162), OJ1136E01.11 (4347937); pyridoxal 5'-phosphate synthase pdxT subunit: 4328188.
L-Lysine <=> N6-(L-1,3-Dicarboxypropyl)-L-lysine. N6-(L-1,3-Dicarboxypropyl)-L-lysine + NADP+ + H2O <=> L-Lysine + 2-Oxoglutarate + NADPH + H+ (R00716, EC 1.5.1.8). Catalysed by alpha-aminoadipic semialdehyde synthase: 4330940.
N6-(L-1,3-Dicarboxypropyl)-L-lysine <=> L-2-Aminoadipate 6-semialdehyde. N6-(L-1,3-Dicarboxypropyl)-L-lysine + NAD+ + H2O <=> L-Glutamate + L-2-Aminoadipate 6-semialdehyde + NADH + H+ (R02313, EC 1.5.1.9). Catalysed by alpha-aminoadipic semialdehyde synthase: 4330940.
L-2-Aminoadipate 6-semialdehyde <=> L-2-Aminoadipate. L-2-Aminoadipate 6-semialdehyde + NAD+ + H2O <=> L-2-Aminoadipate + NADH + H+ (R03102, EC 1.2.1.31). Catalysed by aldehyde dehydrogenase family 7 member A1: 4347172.
L-2-Aminoadipate 6-semialdehyde <=> L-2-Aminoadipate. L-2-Aminoadipate 6-semialdehyde + NADP+ + H2O <=> L-2-Aminoadipate + NADPH + H+ (R03103, EC 1.2.1.31). Catalysed by aldehyde dehydrogenase family 7 member A1: 4347172.
